A KEGG organism pathway
Organism: Sphingomonas lindongxini LY29 (Prokaryotes > Bacteria > Alphaproteobacteria > Sphingomonadales)
Projected from a reference pathway through KEGG orthologs, so not all of it need apply to this organism.
Only part of this genome's gene assignments is listed here.

Reactions
  Acetyl-CoA <=> Malonyl-CoA. ATP + Acetyl-CoA + HCO3- <=> ADP + Orthophosphate + Malonyl-CoA (R00742, EC 6.4.1.2). Catalysed by acetyl-CoA carboxylase, biotin carboxylase subunit: accC (SH584_03620).
  Fumarate <=> (S)-Malate. (S)-Malate <=> Fumarate + H2O (R01082, EC 4.2.1.2). Catalysed by fumarate hydratase, class II: fumC (SH584_06135).
  Succinate <=> Succinyl-CoA. ATP + Succinate + CoA <=> ADP + Orthophosphate + Succinyl-CoA (R00405, EC 6.2.1.5). Catalysed by succinyl-CoA synthetase alpha subunit: sucD (SH584_10325); succinyl-CoA synthetase beta subunit: sucC (SH584_06640).
  3-Phospho-D-glyceroyl phosphate <=> D-Glyceraldehyde 3-phosphate. D-Glyceraldehyde 3-phosphate + Orthophosphate + NAD+ <=> 3-Phospho-D-glyceroyl phosphate + NADH + H+ (R01061, EC 1.2.1.12). Catalysed by glyceraldehyde 3-phosphate dehydrogenase (phosphorylating): gap (SH584_00145).
  Acetate <=> Acetyl-CoA. ATP + Acetate + CoA <=> AMP + Diphosphate + Acetyl-CoA (R00235, EC 6.2.1.1). Catalysed by acetyl-CoA synthetase: acs (SH584_01940).
  Sulfate <=> Adenylyl sulfate. ATP + Sulfate <=> Diphosphate + Adenylyl sulfate (R00529, EC 2.7.7.4). Catalysed by sulfate adenylyltransferase subunit 2: cysD (SH584_05280).
  Pyruvate <=> Phosphoenolpyruvate. ATP + Pyruvate <=> ADP + Phosphoenolpyruvate (R00200, EC 2.7.1.40). Catalysed by pyruvate kinase: pyk (SH584_05800).
  Pyruvate <=> Acetyl-CoA. Pyruvate + CoA + NAD+ <=> Acetyl-CoA + CO2 + NADH + H+ (R00209, EC 1.2.1.104). Catalysed by dihydrolipoyl dehydrogenase: lpdA (SH584_10350), lpdA (SH584_10475).
  2-Oxoglutarate <=> Succinyl-CoA. 2-Oxoglutarate + CoA + NAD+ <=> Succinyl-CoA + CO2 + NADH + H+ (R08549, EC 1.2.1.105). Catalysed by dihydrolipoyl dehydrogenase: lpdA.
  L-Glutamate <=> L-Glutamyl-tRNA(Glu). tRNA(Glu) + L-Glutamate + ATP <=> L-Glutamyl-tRNA(Glu) + Diphosphate + AMP (R05578, EC 6.1.1.17). Catalysed by glutamyl-tRNA synthetase: gltX (SH584_00325).
  2-Phospho-D-glycerate <=> 3-Phospho-D-glycerate (R01518, EC 5.4.2.11). Catalysed by 2,3-bisphosphoglycerate-dependent phosphoglycerate mutase: gpmA (SH584_08590).
  Xanthine <=> Urate. Xanthine + NAD+ + H2O <=> Urate + NADH + H+ (R02103, EC 1.17.1.4). Catalysed by xanthine dehydrogenase YagT iron-sulfur-binding subunit: paoA (SH584_08250).
  2,3,4,5-Tetrahydrodipicolinate <=> (2S,4S)-4-Hydroxy-2,3,4,5-tetrahydrodipicolinate. 2,3,4,5-Tetrahydrodipicolinate + NAD+ + H2O <=> (2S,4S)-4-Hydroxy-2,3,4,5-tetrahydrodipicolinate + NADH + H+ (R04198, EC 1.17.1.8). Catalysed by 4-hydroxy-tetrahydrodipicolinate reductase: dapB (SH584_12005).
  2,3,4,5-Tetrahydrodipicolinate <=> (2S,4S)-4-Hydroxy-2,3,4,5-tetrahydrodipicolinate. 2,3,4,5-Tetrahydrodipicolinate + NADP+ + H2O <=> (2S,4S)-4-Hydroxy-2,3,4,5-tetrahydrodipicolinate + NADPH + H+ (R04199, EC 1.17.1.8). Catalysed by 4-hydroxy-tetrahydrodipicolinate reductase: dapB.
  2,3,4,5-Tetrahydrodipicolinate <=> N-Succinyl-2-L-amino-6-oxoheptanedioate. Succinyl-CoA + 2,3,4,5-Tetrahydrodipicolinate + H2O <=> CoA + N-Succinyl-2-L-amino-6-oxoheptanedioate (R04365, EC 2.3.1.117). Catalysed by 2,3,4,5-tetrahydropyridine-2,6-dicarboxylate N-succinyltransferase: dapD (SH584_06900).

The pathway described above: Microbial metabolism in diverse environments - Sphingomonas lindongxini LY29
KEGG pathway slid01120
Class: Pathway map
